One subsystem of Staphylococcus_aureus_subsp._aureus_N315_SEED_model (yw595/SEED), a genome-scale metabolic model of Staphylococcus aureus subsp. aureus N315: 3 reactions and 3 genes.
The model file names no subsystems; reactions are grouped by the subsystem or pathway that their identifiers have in BiGG, VMH, KEGG or MetaCyc, so a group may be only a fragment of its pathway.

reaction | equation | compartment | EC | gene rule | PMID
L-Alanine racemase | L-Alanine ⇌ D-Alanine | cytosol | 5.1.1.1 | peg.1940orpeg.1274 | -
D-AlanineD-Alanine ligase (ADP-forming) | ATP + 2 D-Alanine → ADP + Phosphate + H+ + Ala-Ala | cytosol | 6.3.2.4 | peg.1953 | -
D-Alanine:2-oxoglutarate aminotransferase | 2-Oxoglutarate + D-Alanine ⇌ Pyruvate + D-Glutamate | cytosol | 2.6.1.21 | peg.1622 | -

Subsystem: D-Alanine metabolism